pyrimidine deoxyribonucleotide phosphorylation in Coprococcus eutactus ATCC 27759
Subsystem of Generated by homology with MetaCyc database (JunGeng/Microbiota-D3), a genome-scale metabolic model of Coprococcus eutactus ATCC 27759. It holds 4 reactions and 3 genes.

- ATP + dTMP -> ADP + dTDP in the system. thymidylate kinase;dTMP kinase (EC 2.7.4.12, 2.7.4.13, 2.7.4.9), encoded by tmk.
- ATP + dTDP -> ADP + dTTP in the system. dTDP kinase (EC 2.7.4.6), encoded by NQ536_RS10410.
- ATP + dCMP -> ADP + dCDP in the system. dCMP kinase (EC 2.7.4.25, 2.7.4.14, 2.7.4.13), encoded by cmk.
- ATP + dCDP -> ADP + dCTP in the system. dCDP kinase (EC 2.7.4.6), encoded by NQ536_RS10410.